Cardiolipin Biosynthesis CL(20:3(11Z,14Z,17Z)/18:0/22:5(7Z,10Z,13Z,16Z,19Z)/20:5(5Z,8Z,11Z,14Z,17Z)) (SMP0694552)

Organism: Rattus norvegicus
Category: Metabolite Pathway / Metabolic

Summary
Cardiolipin (CL) is an important component of the inner mitochondrial membrane where it constitutes about 20% of the total lipid composition. It is essential for the optimal function of numerous enzymes that are involved in mitochondrial energy metabolism (Wikipedia). Cardiolipin biosynthesis occurs mainly in the mitochondria, but there also exists an alternative synthesis route for CDP-diacylglycerol that takes place in the endoplasmic reticulum. This second route may supplement this pathway. All membrane-localized enzymes are coloured dark green in the image. First, dihydroxyacetone phosphate (or glycerone phosphate) from glycolysis is used by the cytosolic enzyme glycerol-3-phosphate dehydrogenase [NAD(+)] to synthesize sn-glycerol 3-phosphate. Second, the mitochondrial outer membrane enzyme glycerol-3-phosphate acyltransferase esterifies an acyl-group to the sn-1 position of sn-glycerol 3-phosphate to form 1-acyl-sn-glycerol 3-phosphate (lysophosphatidic acid or LPA). Third, the enzyme 1-acyl-sn-glycerol-3-phosphate acyltransferase converts LPA into phosphatidic acid (PA or 1,2-diacyl-sn-glycerol 3-phosphate) by esterifying an acyl-group to the sn-2 position of the glycerol backbone. PA is then transferred to the inner mitochondrial membrane to continue cardiolipin synthesis. Fourth, magnesium-dependent phosphatidate cytidylyltransferase catalyzes the conversion of PA into CDP-diacylglycerol. Fifth, CDP-diacylglycerol--glycerol-3-phosphate 3-phosphatidyltransferase synthesizes phosphatidylglycerophosphate (PGP). Sixth, phosphatidylglycerophosphatase and protein-tyrosine phosphatase dephosphorylates PGP to form phosphatidylglycerol (PG). Last, cardiolipin synthase catalyzes the synthesis of cardiolipin by transferring a phosphatidyl group from a second CDP-diacylglycerol to PG. It requires a divalent metal cation cofactor.

References
PMID 15057822, PMID 22673903, PMID 15489334, PMID 15632090